FNEB6-bin-6_model_KBase_model (celawson87/reverseEcology): Cyanoamino acid metabolism
Organism: an organism or community that the file does not name
3 reactions and 4 genes.
The model file names no subsystems; reactions are grouped by the subsystem or pathway that their identifiers have in BiGG, VMH, KEGG or MetaCyc, so a group may be only a fragment of its pathway.

1. (5-Glutamyl)-peptide:amino-acid 5-glutamyltransferase, EC 2.3.2.2
   L-Glutamate + L-3-Cyanoalanine ⇌ H2O + gamma-Glutamyl-beta-cyanoalanine  (cytosol_0)
   Genes: FNEB6-bin-6.genome.CDS.7809 or FNEB6-bin-6.genome.CDS.4978

2. formamide hydro lyase cyanide forming, EC 2.7.1.59, 4.2.1.66, 5.1.3.8
   Formamide ⇌ H2O + HCN  (cytosol_0)
   Genes: FNEB6-bin-6.genome.CDS.8014

3. (Z)-phenylacetaldehyde-oxime hydro-lyase, EC 4.99.1.7
   (Z)-Phenylacetaldehyde oxime ⇌ H2O + Benzyl cyanide  (cytosol_0)
   Genes: FNEB6-bin-6.genome.CDS.6414

Genes: FNEB6-bin-6.genome.CDS.7809, FNEB6-bin-6.genome.CDS.4978, FNEB6-bin-6.genome.CDS.8014, FNEB6-bin-6.genome.CDS.6414